One subsystem of Path2Models BMID000000140794, a genome-scale metabolic model of Thermotoga naphthophila (strain ATCC BAA-489 / DSM 13996 / JCM 10882 / RKU-10): 9 reactions and 7 genes.
The model assigns no subsystems; reactions are grouped by the KEGG pathway of their KEGG reaction, so a group may be only a fragment of its pathway. Arrows are two-way because the pipeline did not curate directions.

1. Biotinyl-5'-AMP:apo-[carboxylase] ligase (AMP-forming), EC 6.3.4.10, 6.3.4.11, 6.3.4.15, 6.3.4.9
   H(+) + AMP + Holo-[carboxylase] <-> biotinyl-5'-AMP + Apo-[carboxylase]  (intracellular)
   Genes: Tnap_0854

2. biotin:CoA ligase (AMP-forming), EC 6.2.1.11, 6.3.4.10, 6.3.4.11, 6.3.4.15, 6.3.4.9
   H(+) + ATP + biotin <-> diphosphate(3-) + biotinyl-5'-AMP  (intracellular)
   Genes: Tnap_0854

3. dethiobiotin:sulfur sulfurtransferase, EC 2.8.1.6
   2 H(+) + dethiobiotin(1-) + 2 S-adenosyl-L-methionine + 2 e(-) + a sulfur acceptor <-> biotin + 2 5'-deoxyadenosine + 2 L-methionine zwitterion  (intracellular)
   Genes: Tnap_0873 or Tnap_1525

4. 3-hydroxyglutaryl-[acp]-methyl-ester:NADP+ oxidoreductase, EC 1.1.1.100
   H(+) + NADPH + 3-Ketoglutaryl-[acp] methyl ester <-> NADP(+) + 3-Hydroxyglutaryl-[acp] methyl ester  (intracellular)
   Genes: Tnap_1082 or Tnap_1600

5. 3-hydroxyglutaryl-[acp]-methyl-ester hydro-lyase, EC 4.2.1.59
   H2O + Enoylglutaryl-[acp] methyl ester <-> 3-Hydroxyglutaryl-[acp] methyl ester  (intracellular)
   Genes: Tnap_0128

6. 3-hydroxypimeloyl-[acp]-methyl-ester:NADP+ oxidoreductase, EC 1.1.1.100
   H(+) + NADPH + 3-Ketopimeloyl-[acp] methyl ester <-> NADP(+) + 3-Hydroxypimeloyl-[acp] methyl ester  (intracellular)
   Genes: Tnap_1082 or Tnap_1600

7. 3-hydroxypimeloyl-[acp]-methyl-ester hydro-lyase, EC 4.2.1.59
   H2O + Enoylpimeloyl-[acp] methyl ester <-> 3-Hydroxypimeloyl-[acp] methyl ester  (intracellular)
   Genes: Tnap_0128

8. glutaryl-[acp]-methyl-ester:malonyl-[acyl-carrier protein] C-acyltransferase (decarboxylating), EC 2.3.1.179, 2.3.1.41
   CO(2) + holo-[acyl-carrier protein] + 3-Ketopimeloyl-[acp] methyl ester <-> carboxyacetyl-[acyl-carrier protein] + Glutaryl-[acp] methyl ester  (intracellular)
   Genes: Tnap_0127

9. malonyl-[acyl-carrier protein]-methyl-ester:malonyl-[acyl-carrier protein] C-acyltransferase, EC 2.3.1.179, 2.3.1.41
   CO(2) + holo-[acyl-carrier protein] + 3-Ketoglutaryl-[acp] methyl ester <-> carboxyacetyl-[acyl-carrier protein] + Malonyl-[acp] methyl ester  (intracellular)
   Genes: Tnap_0127

Subsystem: Biotin metabolism